SRR9220011.asm1 (Gibbons-Lab/2021_microbiome_course_data): Transport, Inner Membrane (part 3 of 3)
Organism: an organism or community that the file does not name
404 reactions and 330 genes.
The model file names no subsystems; reactions are grouped by the subsystem or pathway that their identifiers have in BiGG, VMH, KEGG or MetaCyc, so a group may be only a fragment of its pathway.

reaction | equation | compartment | EC | gene rule | PMID
Phosphatidylglycerophosphate transport via ABC system (n-C14:1, periplasm) | ATP [cytosol] + H2O [cytosol] + Phosphatidylglycerophosphate (ditetradec-7-enoyl, n-C14:1) [cytosol] -> ADP [cytosol] + H+ [cytosol] + Phosphatidylglycerophosphate (ditetradec-7-enoyl, n-C14:1) [periplasm] + Phosphate [cytosol] | several | - | k141_21_6 | -
Phosphatidylglycerophosphate transport via ABC system (n-C16:0, periplasm) | ATP [cytosol] + H2O [cytosol] + Phosphatidylglycerophosphate (dihexadecanoyl, n-C16:0) [cytosol] -> ADP [cytosol] + H+ [cytosol] + Phosphatidylglycerophosphate (dihexadecanoyl, n-C16:0) [periplasm] + Phosphate [cytosol] | several | - | k141_21_6 | -
Phosphatidylglycerophosphate transport via ABC system (n-C16:1, periplasm) | ATP [cytosol] + H2O [cytosol] + Phosphatidylglycerophosphate (dihexadec-9-enoyl, n-C16:1) [cytosol] -> ADP [cytosol] + H+ [cytosol] + Phosphatidylglycerophosphate (dihexadec-9-enoyl, n-C16:1) [periplasm] + Phosphate [cytosol] | several | - | k141_21_6 | -
Phosphatidylglycerophosphate transport via ABC system (n-C18:0, periplasm) | ATP [cytosol] + H2O [cytosol] + Phosphatidylglycerophosphate (dioctadecanoyl, n-C18:0) [cytosol] -> ADP [cytosol] + H+ [cytosol] + Phosphatidylglycerophosphate (dioctadecanoyl, n-C18:0) [periplasm] + Phosphate [cytosol] | several | - | k141_21_6 | -
Phosphatidylglycerophosphate transport via ABC system (n-C18:1, periplasm) | ATP [cytosol] + H2O [cytosol] + Phosphatidylglycerophosphate (dioctadec-11-enoyl, n-C18:1) [cytosol] -> ADP [cytosol] + H+ [cytosol] + Phosphatidylglycerophosphate (dioctadec-11-enoyl, n-C18:1) [periplasm] + Phosphate [cytosol] | several | - | k141_21_6 | -
Phosphate transport in via three Na+ symporter (periplasm) | 3 Sodium [periplasm] + Phosphate [periplasm] -> 3 Sodium [cytosol] + Phosphate [cytosol] | several | - | k141_78_9 | -
Pantothenate sodium symporter (periplasm) | Sodium [periplasm] + (R)-Pantothenate [periplasm] -> Sodium [cytosol] + (R)-Pantothenate [cytosol] | several | - | k141_227_9 | -
Propanal transport via channel (periplasm) | Propanal [cytosol] <-> Propanal [periplasm] | several | - | - | -
H+/Propionate symporter (periplasm) | H+ [periplasm] + Propionate (n-C3:0) [periplasm] -> H+ [cytosol] + Propionate (n-C3:0) [cytosol] | several | - | k141_43_137 | -
Na+/Propionate symporter (periplasm) | Sodium [periplasm] + Propionate (n-C3:0) [periplasm] -> Sodium [cytosol] + Propionate (n-C3:0) [cytosol] | several | - | k141_217_118 or k141_43_137 | -
3-phenylpropionate transport via proton symport, reversible (periplasm) | H+ [periplasm] + Phenylpropanoate [periplasm] -> H+ [cytosol] + Phenylpropanoate [cytosol] | several | - | k141_271_15 | -
L-Prolinylglycine (Pro-Gly) transport via ABC system (periplasm) | ATP [cytosol] + H2O [cytosol] + L-Prolinylglycine [periplasm] -> ADP [cytosol] + H+ [cytosol] + Phosphate [cytosol] + L-Prolinylglycine [cytosol] | several | - | k141_161_10 and k141_161_11 and k141_161_13 and k141_161_8 and k141_161_9 | -
L-proline transport via ABC system (periplasm) | ATP [cytosol] + H2O [cytosol] + L-Proline [periplasm] -> ADP [cytosol] + H+ [cytosol] + Phosphate [cytosol] + L-Proline [cytosol] | several | - | k141_143_22 or (k141_75_13 and k141_75_14) or (k141_143_22 and k141_143_23 and k141_143_24) or (k141_173_113 and k141_173_114 and k141_173_115) or (k141_264_1 and k141_264_2 and k141_264_3 and k141_264_4) | -
L-proline reversible transport via proton symport (periplasm) | H+ [periplasm] + L-Proline [periplasm] -> H+ [cytosol] + L-Proline [cytosol] | several | - | k141_248_14 or k141_43_90 | -
Na+/Proline-L symporter (periplasm) | Sodium [periplasm] + L-Proline [periplasm] -> Sodium [cytosol] + L-Proline [cytosol] | several | - | k141_217_118 | -
Pseudouridine transport via permease | Pseudouridine [periplasm] -> Pseudouridine [cytosol] | several | - | k141_203_26 | -
Putrescine transport via ABC system (periplasm) | ATP [cytosol] + H2O [cytosol] + Putrescine [periplasm] -> ADP [cytosol] + H+ [cytosol] + Phosphate [cytosol] + Putrescine [cytosol] | several | 3.6.3.31 | k141_1_30 or (k141_1_29 and k141_1_30) or (k141_217_18 and k141_9_21) or (k141_1_29 and k141_1_30 and k141_1_32) or (k141_1_29 and k141_1_30 and k141_1_31 and k141_1_32) or (k141_217_18 and k141_217_19 and k141_217_20 and k141_217_21) or (k141_9_20 and k141_9_21 and k141_9_22 and k141_9_23) | -
Putrescine/ornithine antiporter (periplasm) | Ornithine [cytosol] + Putrescine [periplasm] <-> Ornithine [periplasm] + Putrescine [cytosol] | several | - | k141_252_43 | -
Arginine/ornithine antiporter (periplasm) | L-Arginine [periplasm] + Ornithine [cytosol] <-> L-Arginine [cytosol] + Ornithine [periplasm] | several | - | k141_129_7 | -
Arginine/agmatine antiport (periplasm) | Agmatine [cytosol] + L-Arginine [periplasm] <-> Agmatine [periplasm] + L-Arginine [cytosol] | several | - | k141_43_85 | -
L-arginine transport out via proton antiport (cytoplasm to periplasm) | L-Arginine [cytosol] + H+ [periplasm] -> L-Arginine [periplasm] + H+ [cytosol] | several | - | k141_73_1 | -
L-arginine transport via ABC system (periplasm) | L-Arginine [periplasm] + ATP [cytosol] + H2O [cytosol] -> ADP [cytosol] + L-Arginine [cytosol] + H+ [cytosol] + Phosphate [cytosol] | several | 3.6.3.21 | (k141_235_86 and k141_264_1) or (k141_106_121 and k141_106_122 and k141_106_123) or (k141_106_121 and k141_106_122 and k141_106_123 and k141_106_125) or (k141_264_1 and k141_264_2 and k141_264_3 and k141_264_4) or (k141_9_13 and k141_9_14 and k141_9_15 and k141_9_16) or (k141_9_13 and k141_9_14 and k141_9_15 and k141_9_16 and k141_9_17) | -
L lysine transport in via proton symport  periplasm | L-Arginine [periplasm] + H+ [periplasm] -> L-Arginine [cytosol] + H+ [cytosol] | several | - | k141_216_24 | -
Ornithine transport via ABC system (periplasm) | ATP [cytosol] + H2O [cytosol] + Ornithine [periplasm] -> ADP [cytosol] + H+ [cytosol] + Ornithine [cytosol] + Phosphate [cytosol] | several | 3.6.3.21 | (k141_106_121 and k141_106_122 and k141_106_123) or (k141_106_121 and k141_106_122 and k141_106_123 and k141_106_125) or (k141_106_121 and k141_106_122 and k141_9_15 and k141_9_17) | -
Putrescine transport in via proton symport | H+ [periplasm] + Putrescine [periplasm] -> H+ [cytosol] + Putrescine [cytosol] | several | - | k141_185_77 or k141_252_43 or k141_274_47 | -
Pyridoxamine import | Pyridoxamine [periplasm] -> Pyridoxamine [cytosol] | several | - | - | -
Pyridoxine import | Pyridoxine [periplasm] -> Pyridoxine [cytosol] | several | - | - | -
Pyridoxal import | Pyridoxal [periplasm] -> Pyridoxal [cytosol] | several | - | - | -
Pyruvate reversible transport via proton symport (periplasm) | H+ [periplasm] + Pyruvate [periplasm] -> H+ [cytosol] + Pyruvate [cytosol] | several | - | k141_43_137 | -
Pyruvate transport via sodium symport | Sodium [periplasm] + Pyruvate [periplasm] -> Sodium [cytosol] + Pyruvate [cytosol] | several | - | k141_43_137 | -
P methyltoluene passive diffusion | P-methyltoluene [periplasm] -> P-methyltoluene [cytosol] | several | - | - | -
Quinateproton symport transport | H+ [periplasm] + Quinate [periplasm] -> H+ [cytosol] + Quinate [cytosol] | several | - | k141_277_21 | -
D-ribose transport via ABC system (periplasm) | ATP [cytosol] + H2O [cytosol] + D-Ribose [periplasm] -> ADP [cytosol] + H+ [cytosol] + Phosphate [cytosol] + D-Ribose [cytosol] | several | 3.6.3.17 | k141_216_16 or (k141_223_21 and k141_223_22 and k141_223_24) or (k141_223_22 and k141_223_23 and k141_223_24) or (k141_271_26 and k141_69_4 and k141_69_5) or (k141_43_112 and k141_43_113 and k141_43_114) or (k141_69_2 and k141_69_3 and k141_69_4) or (k141_223_21 and k141_223_22 and k141_223_23 and k141_223_24) or (k141_69_2 and k141_69_3 and k141_69_4 and k141_69_5) | -
L-rhamnose transport via proton symport (periplasm) | H+ [periplasm] + L-Rhamnose [periplasm] -> H+ [cytosol] + L-Rhamnose [cytosol] | several | - | k141_3_8 | -
Salmochelin S4 transport via ABC system periplasm | ATP [cytosol] + H2O [cytosol] + Salmochelin-S4 [cytosol] -> ADP [cytosol] + H+ [cytosol] + Phosphate [cytosol] + Salmochelin-S4 [periplasm] | several | - | k141_21_6 or k141_237_13 | -
Shikimate transport in via proton symport (periplasm) | H+ [periplasm] + Shikimate [periplasm] -> H+ [cytosol] + Shikimate [cytosol] | several | - | k141_12_11 or k141_277_21 or k141_35_44 | -
Sulfite transport via ABC system (periplasm) | ATP [cytosol] + H2O [cytosol] + Sulfite [periplasm] -> ADP [cytosol] + H+ [cytosol] + Phosphate [cytosol] + Sulfite [cytosol] | several | - | k141_292_19 and k141_292_20 and k141_292_21 and k141_3_19 | -
Sulfate transport via sodium symport | Sodium [periplasm] + Sulfate [periplasm] -> Sodium [cytosol] + Sulfate [cytosol] | several | - | k141_106_105 | -
Sulfoacetate transport via ABC system (periplasm) | ATP [cytosol] + H2O [cytosol] + Sulfoacetate [periplasm] -> ADP [cytosol] + H+ [cytosol] + Phosphate [cytosol] + Sulfoacetate [cytosol] | several | - | k141_21_28 or k141_245_21 or (k141_21_25 and k141_21_28) or (k141_245_21 and k141_245_22) or (k141_21_25 and k141_21_26 and k141_21_28) or (k141_245_20 and k141_245_21 and k141_245_22) | -
D-tartrate transport via proton symport (3 H) (periplasm) | 3 H+ [periplasm] + D-tartrate [periplasm] -> 3 H+ [cytosol] + D-tartrate [cytosol] | several | - | k141_43_78 | -
Taurine transport via ABC system (periplasm) | ATP [cytosol] + H2O [cytosol] + Taurine [periplasm] -> ADP [cytosol] + H+ [cytosol] + Phosphate [cytosol] + Taurine [cytosol] | several | 3.6.3.36 | k141_245_21 or (k141_245_21 and k141_245_22) or (k141_21_25 and k141_21_26 and k141_21_28) or (k141_245_20 and k141_245_21 and k141_245_22) | -
Thiocyanate transport via diffusion  periplasm to periplasm | Thiocyanate [periplasm] <-> Thiocyanate [cytosol] | several | - | none (spontaneous) | -
Thymidine transport in via proton symport (periplasm) | H+ [periplasm] + Thymidine [periplasm] -> H+ [cytosol] + Thymidine [cytosol] | several | - | k141_137_18 or k141_35_40 | -
Thiamine transport via ABC system (periplasm) | ATP [cytosol] + H2O [cytosol] + Thiamin [periplasm] -> ADP [cytosol] + H+ [cytosol] + Phosphate [cytosol] + Thiamin [cytosol] | several | - | k141_23_43 and k141_23_44 and k141_23_45 | -
Thymine transport out via proton antiport  periplasm | H+ [periplasm] + Thymine [periplasm] -> H+ [cytosol] + Thymine [cytosol] | several | - | k141_254_4 | -
Trinitrotoluene transport via diffusion  periplasm to cytosol  irreversible | 2 4 6 Trinitrotoluene [periplasm] -> 2 4 6 Trinitrotoluene [cytosol] | several | - | - | -
Tetracycline transport | H+ [periplasm] + Tetracycline [periplasm] -> H+ [cytosol] + Tetracycline [cytosol] | several | - | - | -
Uric acid transporter | H+ [periplasm] + Urate [periplasm] -> H+ [cytosol] + Urate [cytosol] | several | - | k141_73_38 | -
Uracil transport in via proton symport (periplasm) | H+ [periplasm] + Uracil [periplasm] -> H+ [cytosol] + Uracil [cytosol] | several | - | k141_217_128 or k141_218_40 or k141_289_11 | -
Urea transport via facilitate diffusion (periplasm) | Urea [periplasm] <-> Urea [cytosol] | several | - | k141_3_29 | -
Uridine transport in via proton symport (periplasm) | H+ [periplasm] + Uridine [periplasm] -> H+ [cytosol] + Uridine [cytosol] | several | - | k141_137_18 or k141_35_40 | -
Xanthine transport in via proton symport (periplasm) | H+ [periplasm] + Xanthine [periplasm] -> H+ [cytosol] + Xanthine [cytosol] | several | - | k141_218_40 or k141_289_11 or k141_73_38 | -
Xanthosine transport via proton symport (periplasm) | H+ [periplasm] + Xanthosine [periplasm] -> H+ [cytosol] + Xanthosine [cytosol] | several | - | k141_292_3 | -
L-xylulose transport in via proton symport (periplasm) | H+ [periplasm] + L-Xylulose [periplasm] -> H+ [cytosol] + L-Xylulose [cytosol] | several | - | k141_241_26 and k141_241_27 and k141_241_28 | -
D-xylose transport via ABC system (periplasm) | ATP [cytosol] + H2O [cytosol] + D-Xylose [periplasm] -> ADP [cytosol] + H+ [cytosol] + Phosphate [cytosol] + D-Xylose [cytosol] | several | - | k141_161_37 and k141_241_37 and k141_69_3 | -
D-xylose transport in via proton symport (periplasm) | H+ [periplasm] + D-Xylose [periplasm] -> H+ [cytosol] + D-Xylose [cytosol] | several | - | k141_136_2 or k141_263_32 or k141_35_16 | -
4-hydroxybenzoate transport out via antiporter | 4-Hydroxybenzoate [cytosol] + H+ [periplasm] -> 4-Hydroxybenzoate [periplasm] + H+ [cytosol] | several | - | k141_227_33 and k141_227_34 | -
UHBZ1t LPAREN pp RPAREN | 4-Hydroxybenzoate [periplasm] + H+ [periplasm] -> 4-Hydroxybenzoate [cytosol] + H+ [cytosol] | several | - | k141_216_6 | -
Autoinducer-2 ABC transporter | ATP [cytosol] + H2O [cytosol] + (2R,4S)-2-methyl-2,3,3,4-tetrahydroxytetrahydrofuran [periplasm] -> ADP [cytosol] + H+ [cytosol] + (2R,4S)-2-methyl-2,3,3,4-tetrahydroxytetrahydrofuran [cytosol] + Phosphate [cytosol] | several | - | k141_147_4 and k141_147_5 and k141_147_6 and k141_147_7 | -
Quorum signal AI-2 exporter | (2R,4S)-2-methyl-2,3,3,4-tetrahydroxytetrahydrofuran [cytosol] -> (2R,4S)-2-methyl-2,3,3,4-tetrahydroxytetrahydrofuran [periplasm] | several | - | k141_129_11 | -
L-alanine transport via ABC system (periplasm) | L-Alanine [periplasm] + ATP [cytosol] + H2O [cytosol] -> ADP [cytosol] + L-Alanine [cytosol] + H+ [cytosol] + Phosphate [cytosol] | several | - | (k141_173_113 and k141_173_114 and k141_173_115) or (k141_173_113 and k141_173_114 and k141_173_115 and k141_173_116 and k141_173_117) or (k141_173_113 and k141_173_114 and k141_173_115 and k141_173_116 and k141_173_119) | -
L-alanine export via facilited diffusion | L-Alanine [cytosol] -> L-Alanine [periplasm] | several | - | k141_143_13 | -
L-alanine transport in via proton symport (periplasm) | L-Alanine [periplasm] + H+ [periplasm] -> L-Alanine [cytosol] + H+ [cytosol] | several | - | k141_24_12 or k141_43_70 or k141_81_31 | -
L-alanine transport in via sodium symport (periplasm) | L-Alanine [periplasm] + Sodium [periplasm] -> L-Alanine [cytosol] + Sodium [cytosol] | several | - | k141_135_3 | -
L-arabinose transport via ABC system (periplasm) | L-Arabinose [periplasm] + ATP [cytosol] + H2O [cytosol] -> ADP [cytosol] + L-Arabinose [cytosol] + H+ [cytosol] + Phosphate [cytosol] | several | 3.6.3.17 | k141_235_70 and k141_235_71 and k141_235_72 | -
L-arabinose transport via proton antiport (periplasm) | L-Arabinose [cytosol] + H+ [periplasm] -> L-Arabinose [periplasm] + H+ [cytosol] | several | - | k141_147_19 | -
L-arabinose transport via proton symport (periplasm) | L-Arabinose [periplasm] + H+ [periplasm] -> L-Arabinose [cytosol] + H+ [cytosol] | several | - | k141_263_32 | -
Lysine/Cadaverine antiporter (periplasm) | 1,5-Diaminopentane [cytosol] + H+ [periplasm] + L-Lysine [periplasm] -> 1,5-Diaminopentane [periplasm] + H+ [cytosol] + L-Lysine [cytosol] | several | - | k141_43_68 | -
L-lysine transport out via proton antiport (cytoplasm to periplasm) | H+ [periplasm] + L-Lysine [cytosol] -> H+ [cytosol] + L-Lysine [periplasm] | several | - | k141_73_1 or k141_9_2 | -
L-lysine transport via ABC system (periplasm) | ATP [cytosol] + H2O [cytosol] + L-Lysine [periplasm] -> ADP [cytosol] + H+ [cytosol] + L-Lysine [cytosol] + Phosphate [cytosol] | several | 3.6.3.21 | (k141_235_86 and k141_264_1) or (k141_106_121 and k141_106_122 and k141_106_123) or (k141_106_121 and k141_106_122 and k141_106_123 and k141_106_125) or (k141_106_121 and k141_106_122 and k141_9_15 and k141_9_17) or (k141_106_123 and k141_106_125 and k141_264_1 and k141_9_16) | -
L-lysine transport in via proton symport (periplasm) | H+ [periplasm] + L-Lysine [periplasm] -> H+ [cytosol] + L-Lysine [cytosol] | several | - | k141_216_24 | -
Cadmium (Cd+2) transport out via proton antiport (periplasm) | Cadmium [cytosol] + H+ [periplasm] + Potassium [periplasm] -> Cadmium [periplasm] + H+ [cytosol] + Potassium [cytosol] | several | - | k141_149_7 or k141_9_130 or (k141_149_7 and k141_3_16) | -
Ammonium transport out via K+ antiport (periplasm) | Potassium [cytosol] + Ammonium [periplasm] -> Potassium [periplasm] + Ammonium [cytosol] | several | - | k141_237_10 | -
Cobalt transport out via proton antiporter (periplasm) | Co2+ [cytosol] + H+ [periplasm] + Potassium [periplasm] -> Co2+ [periplasm] + H+ [cytosol] + Potassium [cytosol] | several | - | k141_149_7 or k141_9_130 or (k141_149_7 and k141_3_16) | -
Iron(II) transport out via antiport (periplasm) | Fe2+ [cytosol] + H+ [periplasm] + Potassium [periplasm] -> Fe2+ [periplasm] + H+ [cytosol] + Potassium [cytosol] | several | - | k141_149_7 or (k141_149_7 and k141_3_16) | -
Iron (II) transport via ABC system (GTP) (periplasm) | Fe2+ [periplasm] + GTP [cytosol] + H2O [cytosol] -> Fe2+ [cytosol] + GDP [cytosol] + H+ [cytosol] + Phosphate [cytosol] | several | - | k141_173_68 | -
H+/K+ gastric/non-gastric P-ATPase and ABC ATPase (periplasm) | ATP [cytosol] + H2O [cytosol] + Potassium [periplasm] -> ADP [cytosol] + H+ [periplasm] + Potassium [cytosol] + Phosphate [cytosol] | several | 3.6.3.10, 3.6.3.12 | k141_252_48 and k141_252_49 and k141_252_50 | -
Nickel transport out via antiport (periplasm) | H+ [periplasm] + Potassium [periplasm] + Nickel [cytosol] -> H+ [cytosol] + Potassium [cytosol] + Nickel [periplasm] | several | - | k141_149_7 or k141_9_130 or (k141_149_7 and k141_3_16) | -
Zinc transport out via antiport (periplasm) | H+ [periplasm] + Potassium [periplasm] + Zinc [cytosol] -> H+ [cytosol] + Potassium [cytosol] + Zinc [periplasm] | several | - | k141_149_7 or k141_9_130 or (k141_149_7 and k141_3_16) | -
D-carnitine transport via ABC system (periplasm) | ATP [cytosol] + D-Carnitine [periplasm] + H2O [cytosol] -> ADP [cytosol] + D-Carnitine [cytosol] + H+ [cytosol] + Phosphate [cytosol] | several | - | k141_143_22 and k141_143_23 and k141_143_24 | -
L-carnitine/D-carnitine antiporter (periplasm) | D-Carnitine [cytosol] + L-Carnitine [periplasm] -> D-Carnitine [periplasm] + L-Carnitine [cytosol] | several | - | k141_23_71 | -
D-carnitine outward transport (H+ antiport) | D-Carnitine [periplasm] + H+ [periplasm] -> D-Carnitine [cytosol] + H+ [cytosol] | several | - | k141_43_90 | -
Chromate transport via ABC system (periplasm) | ATP [cytosol] + Chromate [periplasm] + H2O [cytosol] -> ADP [cytosol] + Chromate [cytosol] + H+ [cytosol] + Phosphate [cytosol] | several | - | k141_292_19 and k141_292_20 and k141_292_21 and k141_3_19 | -
Chromate transport out via proton antiport (cytoplasm to periplasm) | Chromate [cytosol] + H+ [periplasm] -> Chromate [periplasm] + H+ [cytosol] | several | - | - | -
L-cysteine export via ABC system (cytoplasm to periplasm) | ATP [cytosol] + L-Cysteine [cytosol] + H2O [cytosol] -> ADP [cytosol] + L-Cysteine [periplasm] + H+ [cytosol] + Phosphate [cytosol] | several | 3.6.3.21 | k141_265_15 and k141_265_16 | -
L-cysteine uptake via ABC system (periplasm) | ATP [cytosol] + L-Cysteine [periplasm] + H2O [cytosol] -> ADP [cytosol] + L-Cysteine [cytosol] + H+ [cytosol] + Phosphate [cytosol] | several | 3.6.3.21 | k141_235_85 and k141_235_86 and k141_235_88 | -
L-cysteine export via facilitated transport | L-Cysteine [cytosol] -> L-Cysteine [periplasm] | several | - | k141_147_30 or k141_271_59 | -
D-arabinose transport via ABC system (periplasm) | D Arabinose [periplasm] + ATP [cytosol] + H2O [cytosol] -> ADP [cytosol] + D Arabinose [cytosol] + H+ [cytosol] + Phosphate [cytosol] | several | - | k141_235_70 and k141_235_71 and k141_235_72 | -
D-arabinose transport via proton antiport (periplasm) | D Arabinose [cytosol] + H+ [periplasm] -> D Arabinose [periplasm] + H+ [cytosol] | several | - | k141_147_19 | -
D-arabinose transport via proton symport (periplasm) | D Arabinose [periplasm] + H+ [periplasm] -> D Arabinose [cytosol] + H+ [cytosol] | several | - | k141_263_32 | -
Formate transport via proton symport (uptake only, periplasm) | Formate [periplasm] + H+ [periplasm] -> Formate [cytosol] + H+ [cytosol] | several | - | k141_218_35 or k141_219_13 or k141_45_5 | -
Formate transport via diffusion (cytoplasm to periplasm) | Formate [cytosol] -> Formate [periplasm] | several | - | k141_218_35 or k141_45_5 | -
Oxalate:Formate antiporter (periplasm) | Formate [cytosol] + Oxalate [periplasm] <-> Formate [periplasm] + Oxalate [cytosol] | several | - | k141_161_15 | -
Glycine transport in via proton symport (periplasm) | Glycine [periplasm] + H+ [periplasm] -> Glycine [cytosol] + H+ [cytosol] | several | - | k141_24_12 or k141_58_108 or k141_81_31 | -
Glycine transport via facillitated diffusion | Glycine [cytosol] <-> Glycine [periplasm] | several | - | k141_3_29 | -
Glycine transport in via sodium symport (periplasm) | Glycine [periplasm] + Sodium [periplasm] -> Glycine [cytosol] + Sodium [cytosol] | several | - | k141_135_3 | -
Guanosine transport in via proton symport (periplasm) | Guanosine [periplasm] + H+ [periplasm] -> Guanosine [cytosol] + H+ [cytosol] | several | - | k141_35_40 | -
Guanosine transport out via proton antiport (periplasm) | Guanosine [cytosol] + H+ [periplasm] -> Guanosine [periplasm] + H+ [cytosol] | several | - | k141_136_15 | -
Glutathione export via ABC system (cytoplasm to periplasm) | ATP [cytosol] + Reduced glutathione [cytosol] + H2O [cytosol] -> ADP [cytosol] + Reduced glutathione [periplasm] + H+ [cytosol] + Phosphate [cytosol] | several | - | k141_237_12 or (k141_265_15 and k141_265_16) | -
Reduced glutathione via ABC system (periplasm) | ATP [cytosol] + Reduced glutathione [periplasm] + H2O [cytosol] -> ADP [cytosol] + Reduced glutathione [cytosol] + H+ [cytosol] + Phosphate [cytosol] | several | - | k141_9_47 and k141_9_48 and k141_9_49 and k141_9_50 | -
L-isoleucine transport via ABC system (periplasm) | ATP [cytosol] + H2O [cytosol] + L-Isoleucine [periplasm] -> ADP [cytosol] + H+ [cytosol] + L-Isoleucine [cytosol] + Phosphate [cytosol] | several | - | (k141_173_113 and k141_173_114 and k141_173_115 and k141_173_119) or (k141_264_1 and k141_264_2 and k141_264_3 and k141_264_4) or (k141_173_113 and k141_173_114 and k141_173_115 and k141_173_116 and k141_173_117) or (k141_173_113 and k141_173_114 and k141_173_115 and k141_173_116 and k141_173_119) | -
L-isoleucine transport out via proton antiport (periplasm) | H+ [periplasm] + L-Isoleucine [cytosol] -> H+ [cytosol] + L-Isoleucine [periplasm] | several | - | k141_43_60 | -
L-isoleucine reversible transport via proton symport (periplasm) | H+ [periplasm] + L-Isoleucine [periplasm] -> H+ [cytosol] + L-Isoleucine [cytosol] | several | - | k141_248_15 | -
Inosine transport in via proton symport (periplasm) | H+ [periplasm] + Inosine [periplasm] -> H+ [cytosol] + Inosine [cytosol] | several | - | k141_137_18 or k141_292_3 or k141_35_40 | -
Inosine transport out via proton antiport (perisplasm) | H+ [periplasm] + Inosine [cytosol] -> H+ [cytosol] + Inosine [periplasm] | several | - | k141_136_15 | -
Lactose transport via proton aniport (periplasm) | H+ [periplasm] + Lactose [cytosol] -> H+ [cytosol] + Lactose [periplasm] | several | - | k141_147_19 or k141_203_20 | -
Lactose transport via proton symport (periplasm) | H+ [periplasm] + Lactose [periplasm] -> H+ [cytosol] + Lactose [cytosol] | several | - | k141_245_2 | -
L-leucine transport via ABC system (periplasm) | ATP [cytosol] + H2O [cytosol] + L-Leucine [periplasm] -> ADP [cytosol] + H+ [cytosol] + L-Leucine [cytosol] + Phosphate [cytosol] | several | - | (k141_173_113 and k141_173_114 and k141_173_115) or (k141_173_113 and k141_173_114 and k141_173_115 and k141_173_116) or (k141_173_113 and k141_173_114 and k141_173_115 and k141_173_119) or (k141_264_1 and k141_264_2 and k141_264_3 and k141_264_4) or (k141_173_113 and k141_173_114 and k141_173_115 and k141_173_116 and k141_173_117) or (k141_173_113 and k141_173_114 and k141_173_115 and k141_173_116 and k141_173_119) | -
L-leucine transport out via proton antiport (periplasm) | H+ [periplasm] + L-Leucine [cytosol] -> H+ [cytosol] + L-Leucine [periplasm] | several | - | k141_43_60 or k141_58_105 | -
L-leucine reversible transport via proton symport (periplasm) | H+ [periplasm] + L-Leucine [periplasm] -> H+ [cytosol] + L-Leucine [cytosol] | several | - | k141_248_15 | -
Melibiose transport in via symport (periplasm) | H+ [periplasm] + Melibiose [periplasm] -> H+ [cytosol] + Melibiose [cytosol] | several | - | k141_136_2 or k141_226_82 or k141_245_2 | -
Melibiose transport in via antiport (periplasm) | H+ [periplasm] + Melibiose [cytosol] -> H+ [cytosol] + Melibiose [periplasm] | several | - | k141_147_19 | -
L-methionine transport via ABC system (periplasm) | ATP [cytosol] + H2O [cytosol] + L-Methionine [periplasm] -> ADP [cytosol] + H+ [cytosol] + L-Methionine [cytosol] + Phosphate [cytosol] | several | - | (k141_109_14 and k141_109_15) or (k141_109_13 and k141_109_14 and k141_109_15) or (k141_264_1 and k141_264_2 and k141_264_3 and k141_264_4) | -
L-methionine tranport out via proton antiport (periplasm) | H+ [periplasm] + L-Methionine [cytosol] -> H+ [cytosol] + L-Methionine [periplasm] | several | - | k141_43_60 or k141_58_105 | -
Manganese transport in via permease (no H+) | Manganese [cytosol] -> Manganese [periplasm] | several | - | k141_58_128 | -
Manganese (Mn+2) transport in via proton symport (periplasm) | H+ [periplasm] + Manganese [periplasm] -> H+ [cytosol] + Manganese [cytosol] | several | - | k141_137_16 or (k141_262_3 and k141_262_4 and k141_262_5) | -
Protoheme transport via ABC system  periplasm to cytosol | ATP [cytosol] + H2O [cytosol] + Protoheme [periplasm] -> ADP [cytosol] + H+ [cytosol] + Protoheme [cytosol] + Phosphate [cytosol] | several | - | k141_221_10 and k141_221_11 and k141_221_6 and k141_284_8 | -
Protoheme transport via ABC system (periplasm) | ATP [cytosol] + H2O [cytosol] + Protoheme [cytosol] -> ADP [cytosol] + H+ [cytosol] + Protoheme [periplasm] + Phosphate [cytosol] | several | 3.6.3.41 | (k141_106_10 and k141_106_8 and k141_106_9) or (k141_106_10 and k141_106_6 and k141_106_7 and k141_106_8 and k141_106_9) | -
L-phenylalanine reversible transport via proton symport (periplasm) | H+ [periplasm] + L-Phenylalanine [periplasm] -> H+ [cytosol] + L-Phenylalanine [cytosol] | several | - | k141_149_6 or k141_173_132 or k141_230_2 or k141_23_2 | -
L-phenylalanine transport out (periplasm) | L-Phenylalanine [cytosol] -> L-Phenylalanine [periplasm] | several | - | k141_230_2 | -
L-serine reversible transport via proton symport (periplasm) | H+ [periplasm] + L-Serine [periplasm] -> H+ [cytosol] + L-Serine [cytosol] | several | - | k141_263_80 or k141_85_21 | -
L-serine export via facilitated transport | L-Serine [cytosol] -> L-Serine [periplasm] | several | - | k141_147_30 | -
L-serine via sodium symport (periplasm) | Sodium [periplasm] + L-Serine [periplasm] -> Sodium [cytosol] + L-Serine [cytosol] | several | - | k141_229_9 | -
Spermidine transport via ABC system (periplasm) | ATP [cytosol] + H2O [cytosol] + Spermidine [periplasm] -> ADP [cytosol] + H+ [cytosol] + Phosphate [cytosol] + Spermidine [cytosol] | several | 3.6.3.31 | (k141_1_29 and k141_1_30) or (k141_217_18 and k141_9_21) or (k141_1_29 and k141_1_30 and k141_1_32) or (k141_1_29 and k141_1_30 and k141_1_31 and k141_1_32) or (k141_217_18 and k141_217_19 and k141_217_20 and k141_217_21) | -
Spermidine transport out via proton antiport (periplasm) | H+ [periplasm] + Spermidine [cytosol] -> H+ [cytosol] + Spermidine [periplasm] | several | - | k141_129_12 and k141_129_13 | -
L-threonine transport via ABC system (periplasm) | ATP [cytosol] + H2O [cytosol] + L-Threonine [periplasm] -> ADP [cytosol] + H+ [cytosol] + Phosphate [cytosol] + L-Threonine [cytosol] | several | - | (k141_173_113 and k141_173_114 and k141_173_115 and k141_173_116 and k141_173_117) or (k141_173_113 and k141_173_114 and k141_173_115 and k141_173_116 and k141_173_119) | -
L-threonine efflux transport via proton antiport (periplasm) | H+ [periplasm] + L-Threonine [cytosol] -> H+ [cytosol] + L-Threonine [periplasm] | several | - | k141_81_55 or k141_9_69 | -
L-threonine reversible transport via proton symport (periplasm) | H+ [periplasm] + L-Threonine [periplasm] -> H+ [cytosol] + L-Threonine [cytosol] | several | - | k141_85_21 | -
L-threonine  via sodium symport (periplasm) | Sodium [periplasm] + L-Threonine [periplasm] -> Sodium [cytosol] + L-Threonine [cytosol] | several | - | k141_229_9 | -
L-tryptophan reversible transport via proton symport (periplasm) | H+ [periplasm] + L-Tryptophan [periplasm] -> H+ [cytosol] + L-Tryptophan [cytosol] | several | - | k141_173_132 or k141_230_2 or k141_23_2 or k141_25_38 or k141_57_60 | -
L-tryptophan transport out (periplasm) | L-Tryptophan [cytosol] -> L-Tryptophan [periplasm] | several | - | k141_230_2 | -
L-tyrosine reversible transport via proton symport (periplasm) | H+ [periplasm] + L-Tyrosine [periplasm] -> H+ [cytosol] + L-Tyrosine [cytosol] | several | - | k141_149_6 or k141_173_132 or k141_230_2 or k141_235_78 or k141_23_2 | -
L-tyrosine transport out (periplasm) | L-Tyrosine [cytosol] -> L-Tyrosine [periplasm] | several | - | k141_230_2 | -
L-valine transport via ABC system (periplasm) | ATP [cytosol] + H2O [cytosol] + L-Valine [periplasm] -> ADP [cytosol] + H+ [cytosol] + Phosphate [cytosol] + L-Valine [cytosol] | several | - | (k141_173_113 and k141_173_114 and k141_173_115 and k141_173_119) or (k141_264_1 and k141_264_2 and k141_264_3 and k141_264_4) or (k141_173_113 and k141_173_114 and k141_173_115 and k141_173_116 and k141_173_117) or (k141_173_113 and k141_173_114 and k141_173_115 and k141_173_116 and k141_173_119) | -
L-valine transport out via proton antiport (periplasm) | H+ [periplasm] + L-Valine [cytosol] -> H+ [cytosol] + L-Valine [periplasm] | several | - | k141_43_60 or (k141_143_26 and k141_143_27) | -
L-valine reversible transport via proton symport (periplasm) | H+ [periplasm] + L-Valine [periplasm] -> H+ [cytosol] + L-Valine [cytosol] | several | - | k141_248_15 or (k141_143_26 and k141_143_27) | -